Pentose phosphate pathway in an organism or community that the file does not name
Subsystem of Anoxybacillus_SEED_model (itsamit/GCM), a genome-scale metabolic model of an organism or community that the file does not name. It holds 10 reactions and 11 genes.
The model file names no subsystems; reactions are grouped by the subsystem or pathway that their identifiers have in BiGG, VMH, KEGG or MetaCyc, so a group may be only a fragment of its pathway.

1. ATP:D-ribose 5-phosphotransferase (rxn00772_c0), EC 2.7.1.15
   ATP + D-Ribose <=> ADP + H+ + ribose-5-phosphate  (cytosol_0)
   Genes: fig|6666666.1000596.peg.3053

2. ATP D ribose 5 phosphate diphosphotransferase (rxn00770_c0), EC 2.7.6.1
   ATP + ribose-5-phosphate <=> AMP + H+ + PRPP  (cytosol_0)
   Genes: fig|6666666.1000596.peg.4028 or fig|6666666.1000596.peg.935

3. Sedoheptulose 7 phosphate D glyceraldehyde 3 phosphate glycolaldehyde transferase (rxn01200_c0), EC 2.2.1.1
   Glyceraldehyde3-phosphate + Sedoheptulose7-phosphate <=> ribose-5-phosphate + D-Xylulose5-phosphate  (cytosol_0)
   Genes: fig|6666666.1000596.peg.4716

4. D-Ribose 1,5-phosphomutase (rxn00778_c0), EC 5.4.2.2, 5.4.2.7
   Ribose <=> ribose-5-phosphate  (cytosol_0)
   Genes: fig|6666666.1000596.peg.1789 or fig|6666666.1000596.peg.3681 or fig|6666666.1000596.peg.2595

5. D-Ribulose-5-phosphate 3-epimerase (rxn01116_c0), EC 5.1.3.1
   D-Ribulose5-phosphate <=> D-Xylulose5-phosphate  (cytosol_0)
   Genes: fig|6666666.1000596.peg.452 or fig|6666666.1000596.peg.276

6. 2-Deoxy-D-ribose 1-phosphate 1,5-phosphomutase (rxn01986_c0), EC 5.4.2.7
   deoxyribose-1-phosphate <=> deoxyribose-5-phosphate  (cytosol_0)
   Genes: fig|6666666.1000596.peg.1789 or fig|6666666.1000596.peg.3681 or fig|6666666.1000596.peg.2595

7. 2 deoxy D ribose 5 phosphate acetaldehyde lyase D glyceraldehyde 3 phosphate forming (rxn00784_c0), EC 4.1.2.4
   deoxyribose-5-phosphate <=> Acetaldehyde + Glyceraldehyde3-phosphate  (cytosol_0)
   Genes: fig|6666666.1000596.peg.1873

8. sedoheptulose 7 phosphate D glyceraldehyde 3 phosphate glyceronetransferase (rxn01333_c0), EC 2.2.1.2
   Glyceraldehyde3-phosphate + Sedoheptulose7-phosphate <=> D-fructose-6-phosphate + D-Erythrose4-phosphate  (cytosol_0)
   Genes: fig|6666666.1000596.peg.3667

9. Deoxyribokinase (rxn01987_c0), EC 2.7.1.15
   ADP + H+ + deoxyribose-5-phosphate <=> ATP + Thyminose  (cytosol_0)
   Genes: fig|6666666.1000596.peg.3053

10. D ribose 5 phosphate aldose ketose isomerase (rxn00777_c0), EC 5.3.1.6
   D-Ribulose5-phosphate => ribose-5-phosphate  (cytosol_0)
   Genes: unknown gene